panMegasphaera_elsdenii (korem-lab/pymgpipe): Glycine, serine, alanine, and threonine metabolism
Organism: Megasphaera elsdenii
16 reactions and 17 genes.

1. L-2-amino-3-oxobutanoate decarboxylation (spontaneous), EC 1.1.1.381
   L-2-amino-3-oxobutanoic acid + H+ → ammonioacetone + CO2  (cytosol)

2. aspartate kinase, irreversible
   L-aspartate + ATP → 4-Phospho-L-aspartate + ADP  (cytosol)
   Genes: 907.4.337.peg

3. aspartate-semialdehyde dehydrogenase, EC 1.2.1.11
   L-Aspartate 4-semialdehyde + NADP+ + phosphate ⇌ 4-Phospho-L-aspartate + H+ + NADPH  (cytosol)
   Genes: 907.4.1374_2.peg

4. glycine-cleavage complex, EC 1.8.1.4
   Dihydrolipolprotein + NAD+ → H+ + Lipoylprotein + NADH  (cytosol)
   Genes: g.28311.CDS.911

5. homoserine dehydrogenase (NADH)
   L-homoserine + NAD+ ⇌ L-Aspartate 4-semialdehyde + H+ + NADH  (cytosol)
   Genes: 907.4.1316.peg

6. homoserine dehydrogenase (NADPH), EC 1.1.1.3
   L-homoserine + NADP+ ⇌ L-Aspartate 4-semialdehyde + H+ + NADPH  (cytosol)
   Genes: 907.4.1316.peg

7. homoserine kinase, EC 2.7.1.39
   ATP + L-homoserine → ADP + H+ + O-phosphonato-L-homoserine(2-)  (cytosol)
   Genes: 907.4.1317_6.peg

8. Threonine Synthase, EC 4.2.3.1
   H2O + O-phosphonato-L-homoserine(2-) → phosphate + L-threonine  (cytosol)
   Genes: 907.4.1926.peg

9. Threonine Aldolase
   L-threonine ⇌ Acetaldehyde + Glycine  (cytosol)
   Genes: 907.4.1688.peg or 907.4.426.peg

10. 5-aminolevulinate synthase
   Glycine + H+ + Succinyl-CoA → 5-Amino-4-oxopentanoate + CO2 + CoA  (cytosol)

11. Glycine Hydroxymethyltransferase, Reversible, EC 2.1.2.1
   L-serine + 5,6,7,8-Tetrahydrofolate ⇌ Glycine + H2O + 5,10-Methylenetetrahydrofolate  (cytosol)

12. L-Threonine Deaminase, EC 4.3.1.19
   L-threonine → 2-Oxobutanoate + Ammonium  (cytosol)
   Genes: 907.4.1621_2.peg

13. 3-Phospho-D-glycerateNAD+ 2-oxidoreductase
   3-Phospho-D-glycerate + NAD+ ⇌ 3-phosphonatooxypyruvate(3-) + H+ + NADH  (cytosol)
   Genes: g.28311.CDS.1858 or g.28311.CDS.1836 or g.28311.CDS.1663 or g.28311.CDS.1505 or g.28311.CDS.159 or g.28311.CDS.414

14. Phosphoserine Transaminase, EC 2.6.1.52
   3-phosphonatooxypyruvate(3-) + L-glutamate → 2-Oxoglutarate + O-Phospho-L-serine  (cytosol)
   Genes: 907.4.1261_2.peg

15. Phosphoserine Phosphatase (L-Serine), EC 3.1.3.3
   H2O + O-Phospho-L-serine → phosphate + L-serine  (cytosol)

16. sarcosine oxidase, EC 1.5.3.1
   H2O + O2 + Sarcosine → formaldehyde + Glycine + Hydrogen peroxide  (cytosol)
   Genes: g.28311.CDS.1571 and unknown gene

Genes: 907.4.1374_2.peg, 907.4.337.peg, g.28311.CDS.911, 907.4.1316.peg, 907.4.1317_6.peg, g.28311.CDS.1858, g.28311.CDS.1836, g.28311.CDS.1663, g.28311.CDS.1505, g.28311.CDS.159, g.28311.CDS.414, 907.4.1261_2.peg, g.28311.CDS.1571, 907.4.1688.peg, 907.4.426.peg, 907.4.1621_2.peg, 907.4.1926.peg